One subsystem of iSS1393 (opencobra/cobratoolbox), a genome-scale metabolic model of Mus musculus: 75 reactions and 27 genes.

reaction | equation | compartment | EC | gene rule | PMID
5-glutamyl-10FTHF transport, lysosomal | 10-formyltetrahydrofolate-[Glu](5) [cytosol] -> 10-formyltetrahydrofolate-[Glu](5) [lysosome] | several | - | - | -
6-glutamyl-10FTHF transport, lysosomal | 10-formyltetrahydrofolate-[Glu](6) [cytosol] -> 10-formyltetrahydrofolate-[Glu](6) [lysosome] | several | - | - | -
7-glutamyl-10FTHF transport, lysosomal | 10-formyltetrahydrofolate-[Glu](7) [cytosol] -> 10-formyltetrahydrofolate-[Glu](7) [lysosome] | several | - | - | -
10-Formyltetrahydrofolate lysosomal transport via diffusion | 10-Formyltetrahydrofolate [cytosol] <-> 10-Formyltetrahydrofolate [lysosome] | several | - | - | -
5-glutamyl-DHF transport, lysosomal | pentaglutamyl folate (DHF) [cytosol] -> pentaglutamyl folate (DHF) [lysosome] | several | - | - | -
5-glutamyl-THF transport, lysosomal | pentaglutamyl folate (THF) [cytosol] -> pentaglutamyl folate (THF) [lysosome] | several | - | - | -
6-glutamyl-DHF transport, lysosomal | hexaglutamyl folate (DHF) [cytosol] -> hexaglutamyl folate (DHF) [lysosome] | several | - | - | -
6-glutamyl-THF transport, lysosomal | hexaglutamyl folate (THF) [cytosol] -> hexaglutamyl folate (THF) [lysosome] | several | - | - | -
7-glutamyl-DHF transport, lysosomal | heptaglutamyl folate (DHF) [cytosol] -> heptaglutamyl folate (DHF) [lysosome] | several | - | - | -
7-glutamyl-THF transport, lysosomal | heptaglutamyl folate (THF) [cytosol] -> heptaglutamyl folate (THF) [lysosome] | several | - | - | -
4-aminobutyrate reversible transport in via proton symport (lysosome) | 4-Aminobutanoate [lysosome] + proton [lysosome] <-> proton [cytosol] + 4-Aminobutanoate [cytosol] | several | - | Slc36a1 | -
acgagbside_hs intracellular transport | alpha GalNAc globoside [cytosol] <-> alpha GalNAc globoside [lysosome] | several | - | - | -
N-acetyl-galactosamine lysosomal efflux | N-Acetyl-D-galactosamine [lysosome] -> N-Acetyl-D-galactosamine [cytosol] | several | - | - | -
N-acetyl-glucosamine lysosomal efflux | N-Acetyl-D-glucosamine [lysosome] -> N-Acetyl-D-glucosamine [cytosol] | several | - | - | -
acgbgbside_hs intracellular transport | beta GalNAc globoside [cytosol] <-> beta GalNAc globoside [lysosome] | several | - | - | -
N-acetylneuraminate transport into lysososme | proton [cytosol] + N-Acetylneuraminate [cytosol] <-> proton [lysosome] + N-Acetylneuraminate [lysosome] | several | - | Slc17a5 | -
adenine facilated transport from lysosome | Adenine [lysosome] <-> Adenine [cytosol] | several | - | Slc29a3 | -
adenosine facilated transport from lysosome | Adenosine [lysosome] <-> Adenosine [cytosol] | several | - | Slc29a3 | -
L-alanine reversible transport via proton symport (lysosome) | proton [lysosome] + L-Alanine [lysosome] <-> proton [cytosol] + L-Alanine [cytosol] | several | - | Slc36a1 | -
ASN_X_SER_THRtr | protein-linked asparagine residue (N-glycosylation site) [endoplasmic reticulum] <-> protein-linked asparagine residue (N-glycosylation site) [lysosome] | several | - | - | -
V-type ATPase, H+ transporting, lysosomal | H2O [cytosol] + ATP(4-) [cytosol] + 3 proton [cytosol] -> ADP [cytosol] + hydrogenphosphate [cytosol] + 4 proton [lysosome] | several | 3.6.3.14 | Atp6v0c and Atp6v0e and Atp6v0a4 and Atp6v0d2 and Atp6v0b or Atp6v0c and Atp6v0e and Atp6v0d1 and Atp6v0a4 and Atp6v0b or Atp6v0c and Atp6v0e and Atp6v0a1 and Atp6v0d2 and Atp6v0b or Atp6v0c and Atp6v0e and Atp6v0d2 and Atp6v0b and Atp6v0a2 or Atp6v0c and Atp6v0e and Atp6v0a4 and Atp6v0d2 and Atp6v0b or Atp6v0c and Tcirg1 and Atp6v0e and Atp6v0d2 and Atp6v0b or Atp6v0c and Atp6v0a4 and Atp6v0e and Atp6v0d2 and Atp6v0b or Atp6v0c and Atp6v0e and Atp6v0d1 and Atp6v0a4 and Atp6v0b or Atp6v0c and Tcirg1 and Atp6v0e and Atp6v0d1 and Atp6v0b or Atp6v0c and Atp6v0e and Tcirg1 and Atp6v0d1 and Atp6v0b or Atp6v0c and Atp6v0e and Tcirg1 and Atp6v0d2 and Atp6v0b or Atp6v0c and Atp6v0a4 and Atp6v0e and Atp6v0d1 and Atp6v0b or Atp6v0c and Atp6v0e and Atp6v0d1 and Atp6v0b and Atp6v0a2 or Atp6v0c and Atp6v0e and Atp6v0d1 and Atp6v0a1 and Atp6v0b or Atp6v1c1 and Atp6v1h and Atp6v1g3 and Atp6v1f and Atp6v1a and Atp6v1d and Atp6v1e2 and Atp6v1b1 or Atp6v1c1 and Atp6v1h and Atp6v1f and Atp6v1a and Atp6v1e1 and Atp6v1d and Atp6v1g1 and Atp6v1b1 or Atp6v1h and Atp6v1f and Atp6v1a and Atp6v1e1 and Atp6v1d and Atp6v1g2 and Atp6v1c1 and Atp6v1b1 or Atp6v1h and Atp6v1g3 and Atp6v1f and Atp6v1a and Atp6v1e1 and Atp6v1d and Atp6v1c1 and Atp6v1b1 or Atp6v1b2 and Atp6v1h and Atp6v1f and Atp6v1a and Atp6v1c2 and Atp6v1d and Atp6v1g1 and Atp6v1e2 or Atp6v1b2 and Atp6v1h and Atp6v1g3 and Atp6v1f and Atp6v1a and Atp6v1d and Atp6v1c2 and Atp6v1e2 or Atp6v1b2 and Atp6v1g2 and Atp6v1c1 and Atp6v1h and Atp6v1f and Atp6v1a and Atp6v1d and Atp6v1e2 or Atp6v1b2 and Atp6v1g3 and Atp6v1h and Atp6v1f and Atp6v1a and Atp6v1e1 and Atp6v1c2 and Atp6v1d or Atp6v1b2 and Atp6v1c1 and Atp6v1h and Atp6v1f and Atp6v1a and Atp6v1e1 and Atp6v1d and Atp6v1g2 or Atp6v1b2 and Atp6v1g3 and Atp6v1h and Atp6v1f and Atp6v1a and Atp6v1d and Atp6v1e2 and Atp6v1c1 or Atp6v1g2 and Atp6v1h and Atp6v1f and Atp6v1a and Atp6v1c2 and Atp6v1d and Atp6v1e2 and Atp6v1b1 or Atp6v1g2 and Atp6v1h and Atp6v1f and Atp6v1a and Atp6v1d and Atp6v1e2 and Atp6v1c1 and Atp6v1b1 or Atp6v1b2 and Atp6v1g2 and Atp6v1c1 and Atp6v1h and Atp6v1f and Atp6v1a and Atp6v1e1 and Atp6v1d or Atp6v1h and Atp6v1g3 and Atp6v1f and Atp6v1a and Atp6v1d and Atp6v1c2 and Atp6v1e2 and Atp6v1b1 or Atp6v1g3 and Atp6v1h and Atp6v1f and Atp6v1a and Atp6v1d and Atp6v1c2 and Atp6v1e2 and Atp6v1b1 or Atp6v1g2 and Atp6v1h and Atp6v1f and Atp6v1a and Atp6v1e1 and Atp6v1d and Atp6v1c1 and Atp6v1b1 or Atp6v1g3 and Atp6v1h and Atp6v1f and Atp6v1a and Atp6v1e1 and Atp6v1d and Atp6v1c1 and Atp6v1b1 or Atp6v1h and Atp6v1f and Atp6v1d and Atp6v1a and Atp6v1g2 and Atp6v1e2 and Atp6v1c1 and Atp6v1b1 or Atp6v1b2 and Atp6v1c1 and Atp6v1h and Atp6v1g3 and Atp6v1f and Atp6v1a and Atp6v1e1 and Atp6v1d or Atp6v1b2 and Atp6v1h and Atp6v1f and Atp6v1a and Atp6v1c2 and Atp6v1d and Atp6v1e2 and Atp6v1g2 or Atp6v1c1 and Atp6v1h and Atp6v1f and Atp6v1a and Atp6v1e1 and Atp6v1d and Atp6v1g1 and Atp6v1b1 or Atp6v1b2 and Atp6v1h and Atp6v1f and Atp6v1a and Atp6v1e1 and Atp6v1d and Atp6v1g1 and Atp6v1c1 or Atp6v1h and Atp6v1f and Atp6v1d and Atp6v1a and Atp6v1g1 and Atp6v1e2 and Atp6v1c1 and Atp6v1b1 or Atp6v1h and Atp6v1g3 and Atp6v1f and Atp6v1a and Atp6v1e1 and Atp6v1d and Atp6v1c1 and Atp6v1b1 or Atp6v1b2 and Atp6v1h and Atp6v1f and Atp6v1a and Atp6v1e1 and Atp6v1d and Atp6v1c2 and Atp6v1g1 or Atp6v1b2 and Atp6v1h and Atp6v1f and Atp6v1a and Atp6v1e1 and Atp6v1d and Atp6v1g2 and Atp6v1c1 or Atp6v1b2 and Atp6v1g2 and Atp6v1h and Atp6v1f and Atp6v1a and Atp6v1e1 and Atp6v1d and Atp6v1c1 or Atp6v1b2 and Atp6v1h and Atp6v1f and Atp6v1a and Atp6v1d and Atp6v1g2 and Atp6v1e2 and Atp6v1c1 or Atp6v1b2 and Atp6v1g2 and Atp6v1h and Atp6v1c1 and Atp6v1f and Atp6v1a and Atp6v1d and Atp6v1e2 or Atp6v1b2 and Atp6v1h and Atp6v1f and Atp6v1a and Atp6v1d and Atp6v1g2 and Atp6v1e2 and Atp6v1c1 or Atp6v1h and Atp6v1g3 and Atp6v1f and Atp6v1a and Atp6v1c2 and Atp6v1d and Atp6v1e1 and Atp6v1b1 or Atp6v1h and Atp6v1g3 and Atp6v1f and Atp6v1a and Atp6v1c2 and Atp6v1d and Atp6v1e1 and Atp6v1b1 or Atp6v1c1 and Atp6v1h and Atp6v1f and Atp6v1a and Atp6v1e1 and Atp6v1d and Atp6v1g2 and Atp6v1b1 or Atp6v1b2 and Atp6v1c1 and Atp6v1h and Atp6v1f and Atp6v1a and Atp6v1d and Atp6v1g2 and Atp6v1e2 or Atp6v1h and Atp6v1g3 and Atp6v1f and Atp6v1a and Atp6v1d and Atp6v1e2 and Atp6v1c1 and Atp6v1b1 or Atp6v1b2 and Atp6v1h and Atp6v1f and Atp6v1a and Atp6v1e1 and Atp6v1d and Atp6v1c2 and Atp6v1g2 or Atp6v1c1 and Atp6v1h and Atp6v1f and Atp6v1d and Atp6v1a and Atp6v1g2 and Atp6v1e2 and Atp6v1b1 or Atp6v1b2 and Atp6v1h and Atp6v1c1 and Atp6v1g3 and Atp6v1f and Atp6v1a and Atp6v1d and Atp6v1e2 or Atp6v1b2 and Atp6v1c1 and Atp6v1h and Atp6v1g3 and Atp6v1f and Atp6v1a and Atp6v1d and Atp6v1e2 or Atp6v1b2 and Atp6v1h and Atp6v1c1 and Atp6v1f and Atp6v1a and Atp6v1d and Atp6v1e2 and Atp6v1g1 or Atp6v1g2 and Atp6v1c1 and Atp6v1h and Atp6v1f and Atp6v1a and Atp6v1e1 and Atp6v1d and Atp6v1b1 or Atp6v1h and Atp6v1f and Atp6v1d and Atp6v1a and Atp6v1g1 and Atp6v1e2 and Atp6v1c1 and Atp6v1b1 or Atp6v1b2 and Atp6v1g2 and Atp6v1h and Atp6v1f and Atp6v1a and Atp6v1e1 and Atp6v1d and Atp6v1c2 or Atp6v1h and Atp6v1f and Atp6v1a and Atp6v1e1 and Atp6v1d and Atp6v1g1 and Atp6v1c1 and Atp6v1b1 or Atp6v1b2 and Atp6v1g2 and Atp6v1h and Atp6v1f and Atp6v1a and Atp6v1d and Atp6v1e2 and Atp6v1c1 or Atp6v1g3 and Atp6v1c1 and Atp6v1h and Atp6v1f and Atp6v1a and Atp6v1d and Atp6v1e2 and Atp6v1b1 or Atp6v1c1 and Atp6v1h and Atp6v1f and Atp6v1a and Atp6v1e1 and Atp6v1d and Atp6v1g2 and Atp6v1b1 or Atp6v1b2 and Atp6v1h and Atp6v1g3 and Atp6v1f and Atp6v1a and Atp6v1d and Atp6v1e2 and Atp6v1c1 or Atp6v1g3 and Atp6v1h and Atp6v1f and Atp6v1a and Atp6v1d and Atp6v1e2 and Atp6v1c1 and Atp6v1b1 or Atp6v1b2 and Atp6v1h and Atp6v1c1 and Atp6v1f and Atp6v1a and Atp6v1e1 and Atp6v1d and Atp6v1g1 or Atp6v1b2 and Atp6v1h and Atp6v1f and Atp6v1a and Atp6v1c2 and Atp6v1d and Atp6v1e2 and Atp6v1g2 or Atp6v1b2 and Atp6v1h and Atp6v1c1 and Atp6v1f and Atp6v1a and Atp6v1e1 and Atp6v1d and Atp6v1g2 or Atp6v1b2 and Atp6v1g3 and Atp6v1h and Atp6v1f and Atp6v1a and Atp6v1d and Atp6v1e2 and Atp6v1c1 or Atp6v1h and Atp6v1f and Atp6v1a and Atp6v1c2 and Atp6v1d and Atp6v1e2 and Atp6v1g2 and Atp6v1b1 or Atp6v1b2 and Atp6v1g2 and Atp6v1h and Atp6v1f and Atp6v1a and Atp6v1c2 and Atp6v1d and Atp6v1e2 or Atp6v1b2 and Atp6v1g3 and Atp6v1h and Atp6v1c1 and Atp6v1f and Atp6v1a and Atp6v1d and Atp6v1e2 or Atp6v1g2 and Atp6v1h and Atp6v1f and Atp6v1a and Atp6v1c2 and Atp6v1d and Atp6v1e2 and Atp6v1b1 or Atp6v1h and Atp6v1f and Atp6v1a and Atp6v1d and Atp6v1c2 and Atp6v1e1 and Atp6v1g1 and Atp6v1b1 or Atp6v1b2 and Atp6v1g3 and Atp6v1c1 and Atp6v1h and Atp6v1f and Atp6v1a and Atp6v1d and Atp6v1e2 or Atp6v1h and Atp6v1f and Atp6v1a and Atp6v1d and Atp6v1c2 and Atp6v1e1 and Atp6v1g2 and Atp6v1b1 or Atp6v1g3 and Atp6v1h and Atp6v1f and Atp6v1a and Atp6v1c2 and Atp6v1d and Atp6v1e1 and Atp6v1b1 or Atp6v1b2 and Atp6v1h and Atp6v1f and Atp6v1a and Atp6v1e1 and Atp6v1d and Atp6v1g1 and Atp6v1c1 or Atp6v1b2 and Atp6v1c1 and Atp6v1h and Atp6v1f and Atp6v1a and Atp6v1e1 and Atp6v1d and Atp6v1g1 or Atp6v1h and Atp6v1f and Atp6v1d and Atp6v1a and Atp6v1g2 and Atp6v1e2 and Atp6v1c1 and Atp6v1b1 or Atp6v1h and Atp6v1g3 and Atp6v1f and Atp6v1a and Atp6v1e1 and Atp6v1d and Atp6v1c1 and Atp6v1b1 or Atp6v1h and Atp6v1f and Atp6v1a and Atp6v1e1 and Atp6v1d and Atp6v1g2 and Atp6v1c1 and Atp6v1b1 or Atp6v1g2 and Atp6v1c1 and Atp6v1h and Atp6v1f and Atp6v1d and Atp6v1a and Atp6v1e2 and Atp6v1b1 or Atp6v1h and Atp6v1f and Atp6v1a and Atp6v1c2 and Atp6v1d and Atp6v1g1 and Atp6v1e2 and Atp6v1b1 or Atp6v1b2 and Atp6v1g2 and Atp6v1c1 and Atp6v1h and Atp6v1f and Atp6v1a and Atp6v1e1 and Atp6v1d or Atp6v1b2 and Atp6v1g2 and Atp6v1h and Atp6v1f and Atp6v1a and Atp6v1d and Atp6v1e2 and Atp6v1c1 or Atp6v1b2 and Atp6v1g3 and Atp6v1h and Atp6v1f and Atp6v1a and Atp6v1d and Atp6v1c2 and Atp6v1e2 or Atp6v1h and Atp6v1g3 and Atp6v1f and Atp6v1a and Atp6v1c2 and Atp6v1d and Atp6v1e1 and Atp6v1b1 or Atp6v1c1 and Atp6v1h and Atp6v1f and Atp6v1d and Atp6v1a and Atp6v1g1 and Atp6v1e2 and Atp6v1b1 or Atp6v1g3 and Atp6v1c1 and Atp6v1h and Atp6v1f and Atp6v1d and Atp6v1a and Atp6v1e1 and Atp6v1b1 or Atp6v1g2 and Atp6v1h and Atp6v1f and Atp6v1a and Atp6v1d and Atp6v1e2 and Atp6v1c1 and Atp6v1b1 or Atp6v1b2 and Atp6v1c1 and Atp6v1h and Atp6v1g3 and Atp6v1f and Atp6v1a and Atp6v1e1 and Atp6v1d or Atp6v1g3 and Atp6v1h and Atp6v1f and Atp6v1a and Atp6v1e1 and Atp6v1d and Atp6v1c1 and Atp6v1b1 or Atp6v1h and Atp6v1f and Atp6v1a and Atp6v1c2 and Atp6v1d and Atp6v1g1 and Atp6v1e2 and Atp6v1b1 or Atp6v1c1 and Atp6v1h and Atp6v1f and Atp6v1a and Atp6v1e1 and Atp6v1d and Atp6v1g1 and Atp6v1b1 or Atp6v1g2 and Atp6v1h and Atp6v1f and Atp6v1a and Atp6v1d and Atp6v1c2 and Atp6v1e1 and Atp6v1b1 or Atp6v1g2 and Atp6v1c1 and Atp6v1h and Atp6v1f and Atp6v1d and Atp6v1a and Atp6v1e2 and Atp6v1b1 or Atp6v1c1 and Atp6v1h and Atp6v1f and Atp6v1d and Atp6v1a and Atp6v1g1 and Atp6v1e2 and Atp6v1b1 or Atp6v1h and Atp6v1f and Atp6v1a and Atp6v1d and Atp6v1c2 and Atp6v1e1 and Atp6v1g1 and Atp6v1b1 or Atp6v1b2 and Atp6v1h and Atp6v1f and Atp6v1a and Atp6v1d and Atp6v1e2 and Atp6v1g1 and Atp6v1c1 or Atp6v1b2 and Atp6v1h and Atp6v1f and Atp6v1a and Atp6v1c2 and Atp6v1d and Atp6v1e2 and Atp6v1g2 or Atp6v1g3 and Atp6v1c1 and Atp6v1h and Atp6v1f and Atp6v1a and Atp6v1d and Atp6v1e2 and Atp6v1b1 or Atp6v1h and Atp6v1f and Atp6v1a and Atp6v1d and Atp6v1c2 and Atp6v1e1 and Atp6v1g2 and Atp6v1b1 or Atp6v1h and Atp6v1f and Atp6v1a and Atp6v1e1 and Atp6v1d and Atp6v1g2 and Atp6v1c1 and Atp6v1b1 or Atp6v1g3 and Atp6v1h and Atp6v1f and Atp6v1a and Atp6v1c2 and Atp6v1d and Atp6v1e1 and Atp6v1b1 or Atp6v1b2 and Atp6v1g2 and Atp6v1h and Atp6v1f and Atp6v1a and Atp6v1e1 and Atp6v1d and Atp6v1c1 or Atp6v1b2 and Atp6v1h and Atp6v1f and Atp6v1a and Atp6v1c2 and Atp6v1d and Atp6v1g1 and Atp6v1e2 or Atp6v1g3 and Atp6v1c1 and Atp6v1h and Atp6v1f and Atp6v1d and Atp6v1a and Atp6v1e1 and Atp6v1b1 or Atp6v1b2 and Atp6v1h and Atp6v1g3 and Atp6v1f and Atp6v1a and Atp6v1d and Atp6v1e2 and Atp6v1c1 or Atp6v1b2 and Atp6v1g3 and Atp6v1h and Atp6v1f and Atp6v1a and Atp6v1e1 and Atp6v1d and Atp6v1c1 or Atp6v1g2 and Atp6v1h and Atp6v1f and Atp6v1a and Atp6v1d and Atp6v1c2 and Atp6v1e1 and Atp6v1b1 or Atp6v1b2 and Atp6v1h and Atp6v1c1 and Atp6v1f and Atp6v1a and Atp6v1d and Atp6v1g2 and Atp6v1e2 or Atp6v1c1 and Atp6v1h and Atp6v1g3 and Atp6v1f and Atp6v1a and Atp6v1d and Atp6v1e2 and Atp6v1b1 or Atp6v1b2 and Atp6v1c1 and Atp6v1h and Atp6v1f and Atp6v1a and Atp6v1d and Atp6v1e2 and Atp6v1g1 or Atp6v1g2 and Atp6v1c1 and Atp6v1h and Atp6v1f and Atp6v1a and Atp6v1e1 and Atp6v1d and Atp6v1b1 or Atp6v1h and Atp6v1g3 and Atp6v1f and Atp6v1a and Atp6v1d and Atp6v1e2 and Atp6v1c1 and Atp6v1b1 or Atp6v1c1 and Atp6v1h and Atp6v1f and Atp6v1d and Atp6v1a and Atp6v1g1 and Atp6v1e2 and Atp6v1b1 or Atp6v1c1 and Atp6v1h and Atp6v1g3 and Atp6v1f and Atp6v1d and Atp6v1a and Atp6v1e1 and Atp6v1b1 or Atp6v1b2 and Atp6v1h and Atp6v1g3 and Atp6v1f and Atp6v1a and Atp6v1d and Atp6v1c2 and Atp6v1e2 or Atp6v1h and Atp6v1f and Atp6v1a and Atp6v1d and Atp6v1g2 and Atp6v1e2 and Atp6v1c1 and Atp6v1b1 or Atp6v1b2 and Atp6v1h and Atp6v1g3 and Atp6v1f and Atp6v1a and Atp6v1e1 and Atp6v1c2 and Atp6v1d or Atp6v1b2 and Atp6v1g3 and Atp6v1h and Atp6v1f and Atp6v1a and Atp6v1e1 and Atp6v1c2 and Atp6v1d or Atp6v1b2 and Atp6v1c1 and Atp6v1h and Atp6v1f and Atp6v1a and Atp6v1e1 and Atp6v1d and Atp6v1g2 or Atp6v1b2 and Atp6v1h and Atp6v1f and Atp6v1a and Atp6v1c2 and Atp6v1d and Atp6v1g1 and Atp6v1e2 or Atp6v1h and Atp6v1f and Atp6v1a and Atp6v1d and Atp6v1c2 and Atp6v1e1 and Atp6v1g2 and Atp6v1b1 or Atp6v1b2 and Atp6v1h and Atp6v1f and Atp6v1a and Atp6v1e1 and Atp6v1d and Atp6v1c2 and Atp6v1g2 or Atp6v1c1 and Atp6v1h and Atp6v1f and Atp6v1d and Atp6v1a and Atp6v1g2 and Atp6v1e2 and Atp6v1b1 or Atp6v1b2 and Atp6v1g3 and Atp6v1h and Atp6v1c1 and Atp6v1f and Atp6v1a and Atp6v1e1 and Atp6v1d or Atp6v1h and Atp6v1f and Atp6v1a and Atp6v1c2 and Atp6v1d and Atp6v1e2 and Atp6v1g2 and Atp6v1b1 or Atp6v1h and Atp6v1g3 and Atp6v1f and Atp6v1a and Atp6v1d and Atp6v1e2 and Atp6v1c1 and Atp6v1b1 or Atp6v1g2 and Atp6v1h and Atp6v1f and Atp6v1a and Atp6v1d and Atp6v1c2 and Atp6v1e1 and Atp6v1b1 or Atp6v1g3 and Atp6v1h and Atp6v1f and Atp6v1a and Atp6v1c2 and Atp6v1d and Atp6v1e1 and Atp6v1b1 or Atp6v1b2 and Atp6v1g3 and Atp6v1c1 and Atp6v1h and Atp6v1f and Atp6v1a and Atp6v1e1 and Atp6v1d or Atp6v1b2 and Atp6v1h and Atp6v1f and Atp6v1a and Atp6v1e1 and Atp6v1d and Atp6v1g2 and Atp6v1c1 or Atp6v1h and Atp6v1g3 and Atp6v1f and Atp6v1a and Atp6v1d and Atp6v1c2 and Atp6v1e2 and Atp6v1b1 or Atp6v1h and Atp6v1f and Atp6v1a and Atp6v1e1 and Atp6v1d and Atp6v1g1 and Atp6v1c1 and Atp6v1b1 or Atp6v1b2 and Atp6v1h and Atp6v1f and Atp6v1a and Atp6v1e1 and Atp6v1d and Atp6v1g2 and Atp6v1c1 or Atp6v1b2 and Atp6v1g3 and Atp6v1h and Atp6v1f and Atp6v1a and Atp6v1e1 and Atp6v1d and Atp6v1c1 or Atp6v1g3 and Atp6v1h and Atp6v1f and Atp6v1a and Atp6v1d and Atp6v1e2 and Atp6v1c1 and Atp6v1b1 or Atp6v1c1 and Atp6v1h and Atp6v1g3 and Atp6v1f and Atp6v1d and Atp6v1a and Atp6v1e1 and Atp6v1b1 or Atp6v1b2 and Atp6v1h and Atp6v1g3 and Atp6v1f and Atp6v1a and Atp6v1e1 and Atp6v1d and Atp6v1c1 or Atp6v1b2 and Atp6v1g2 and Atp6v1h and Atp6v1f and Atp6v1a and Atp6v1c2 and Atp6v1d and Atp6v1e2 or Atp6v1b2 and Atp6v1h and Atp6v1f and Atp6v1a and Atp6v1d and Atp6v1e2 and Atp6v1g1 and Atp6v1c1 or Atp6v1b2 and Atp6v1g2 and Atp6v1h and Atp6v1f and Atp6v1a and Atp6v1e1 and Atp6v1d and Atp6v1c2 or Atp6v1b2 and Atp6v1g2 and Atp6v1h and Atp6v1f and Atp6v1a and Atp6v1e1 and Atp6v1d and Atp6v1c1 or Atp6v1b2 and Atp6v1h and Atp6v1g3 and Atp6v1f and Atp6v1a and Atp6v1d and Atp6v1e2 and Atp6v1c1 or Atp6v1b2 and Atp6v1h and Atp6v1c1 and Atp6v1g3 and Atp6v1f and Atp6v1a and Atp6v1e1 and Atp6v1d or Atp6v1b2 and Atp6v1g3 and Atp6v1h and Atp6v1f and Atp6v1a and Atp6v1e1 and Atp6v1d and Atp6v1c1 or Atp6v1b2 and Atp6v1g2 and Atp6v1h and Atp6v1f and Atp6v1a and Atp6v1c2 and Atp6v1d and Atp6v1e2 or Atp6v1b2 and Atp6v1h and Atp6v1g3 and Atp6v1f and Atp6v1a and Atp6v1e1 and Atp6v1c2 and Atp6v1d or Atp6v1g2 and Atp6v1h and Atp6v1f and Atp6v1a and Atp6v1c2 and Atp6v1d and Atp6v1e2 and Atp6v1b1 or Atp6v1b2 and Atp6v1h and Atp6v1g3 and Atp6v1f and Atp6v1a and Atp6v1d and Atp6v1c2 and Atp6v1e2 or Atp6v1h and Atp6v1f and Atp6v1a and Atp6v1d and Atp6v1c2 and Atp6v1e1 and Atp6v1g1 and Atp6v1b1 or Atp6v1g2 and Atp6v1c1 and Atp6v1h and Atp6v1f and Atp6v1a and Atp6v1e1 and Atp6v1d and Atp6v1b1 or Atp6v1b2 and Atp6v1g2 and Atp6v1h and Atp6v1c1 and Atp6v1f and Atp6v1a and Atp6v1e1 and Atp6v1d or Atp6v1g2 and Atp6v1h and Atp6v1f and Atp6v1a and Atp6v1e1 and Atp6v1d and Atp6v1c1 and Atp6v1b1 or Atp6v1h and Atp6v1c1 and Atp6v1g3 and Atp6v1f and Atp6v1a and Atp6v1d and Atp6v1e2 and Atp6v1b1 or Atp6v1c1 and Atp6v1h and Atp6v1g3 and Atp6v1f and Atp6v1d and Atp6v1a and Atp6v1e1 and Atp6v1b1 or Atp6v1b2 and Atp6v1h and Atp6v1f and Atp6v1a and Atp6v1d and Atp6v1g2 and Atp6v1e2 and Atp6v1c1 or Atp6v1h and Atp6v1g3 and Atp6v1f and Atp6v1a and Atp6v1d and Atp6v1c2 and Atp6v1e2 and Atp6v1b1 or Atp6v1b2 and Atp6v1g2 and Atp6v1h and Atp6v1f and Atp6v1a and Atp6v1e1 and Atp6v1d and Atp6v1c2 or Atp6v1g3 and Atp6v1h and Atp6v1f and Atp6v1a and Atp6v1d and Atp6v1c2 and Atp6v1e2 and Atp6v1b1 or Atp6v1g3 and Atp6v1h and Atp6v1f and Atp6v1a and Atp6v1e1 and Atp6v1d and Atp6v1c1 and Atp6v1b1 or Atp6v1b2 and Atp6v1h and Atp6v1f and Atp6v1a and Atp6v1e1 and Atp6v1d and Atp6v1c2 and Atp6v1g2 or Atp6v1h and Atp6v1f and Atp6v1a and Atp6v1c2 and Atp6v1d and Atp6v1g1 and Atp6v1e2 and Atp6v1b1 or Atp6v1b2 and Atp6v1h and Atp6v1f and Atp6v1a and Atp6v1d and Atp6v1e2 and Atp6v1g1 and Atp6v1c1 or Atp6v1b2 and Atp6v1h and Atp6v1f and Atp6v1a and Atp6v1e1 and Atp6v1d and Atp6v1g1 and Atp6v1c1 or Atp6v1g3 and Atp6v1h and Atp6v1f and Atp6v1a and Atp6v1d and Atp6v1e2 and Atp6v1c1 and Atp6v1b1 or Atp6v1b2 and Atp6v1g3 and Atp6v1c1 and Atp6v1h and Atp6v1f and Atp6v1a and Atp6v1e1 and Atp6v1d or Atp6v1b2 and Atp6v1g3 and Atp6v1h and Atp6v1f and Atp6v1a and Atp6v1d and Atp6v1c2 and Atp6v1e2 or Atp6v1b2 and Atp6v1c1 and Atp6v1h and Atp6v1f and Atp6v1a and Atp6v1d and Atp6v1e2 and Atp6v1g1 or Atp6v1b2 and Atp6v1h and Atp6v1f and Atp6v1a and Atp6v1e1 and Atp6v1d and Atp6v1c2 and Atp6v1g1 or Atp6v1b2 and Atp6v1c1 and Atp6v1h and Atp6v1f and Atp6v1a and Atp6v1d and Atp6v1g2 and Atp6v1e2 or Atp6v1h and Atp6v1f and Atp6v1a and Atp6v1c2 and Atp6v1d and Atp6v1e2 and Atp6v1g2 and Atp6v1b1 or Atp6v1b2 and Atp6v1c1 and Atp6v1h and Atp6v1f and Atp6v1a and Atp6v1e1 and Atp6v1d and Atp6v1g1 or Atp6v1g3 and Atp6v1h and Atp6v1c1 and Atp6v1f and Atp6v1a and Atp6v1d and Atp6v1e2 and Atp6v1b1 or Atp6v1g2 and Atp6v1h and Atp6v1f and Atp6v1a and Atp6v1d and Atp6v1e2 and Atp6v1c1 and Atp6v1b1 or Atp6v1g3 and Atp6v1h and Atp6v1f and Atp6v1a and Atp6v1d and Atp6v1c2 and Atp6v1e2 and Atp6v1b1 or Atp6v1b2 and Atp6v1h and Atp6v1f and Atp6v1a and Atp6v1e1 and Atp6v1d and Atp6v1c2 and Atp6v1g1 or Atp6v1b2 and Atp6v1g2 and Atp6v1c1 and Atp6v1h and Atp6v1f and Atp6v1a and Atp6v1d and Atp6v1e2 or Atp6v1b2 and Atp6v1g3 and Atp6v1c1 and Atp6v1h and Atp6v1f and Atp6v1a and Atp6v1d and Atp6v1e2 or Atp6v1g2 and Atp6v1h and Atp6v1f and Atp6v1a and Atp6v1e1 and Atp6v1d and Atp6v1c1 and Atp6v1b1 or Atp6v1b2 and Atp6v1h and Atp6v1g3 and Atp6v1f and Atp6v1a and Atp6v1e1 and Atp6v1c2 and Atp6v1d or Atp6v1b2 and Atp6v1c1 and Atp6v1h and Atp6v1g3 and Atp6v1f and Atp6v1a and Atp6v1d and Atp6v1e2 or Atp6v1b2 and Atp6v1g3 and Atp6v1h and Atp6v1f and Atp6v1a and Atp6v1e1 and Atp6v1c2 and Atp6v1d or Atp6v1b2 and Atp6v1h and Atp6v1g3 and Atp6v1f and Atp6v1a and Atp6v1e1 and Atp6v1d and Atp6v1c1 or Atp6v1h and Atp6v1f and Atp6v1d and Atp6v1a and Atp6v1g1 and Atp6v1e2 and Atp6v1c1 and Atp6v1b1 or Atp6v1h and Atp6v1f and Atp6v1a and Atp6v1e1 and Atp6v1d and Atp6v1g1 and Atp6v1c1 and Atp6v1b1 or Atp6v1b2 and Atp6v1g2 and Atp6v1h and Atp6v1f and Atp6v1a and Atp6v1d and Atp6v1e2 and Atp6v1c1 or Atp6v1c1 and Atp6v1h and Atp6v1f and Atp6v1d and Atp6v1a and Atp6v1g2 and Atp6v1e2 and Atp6v1b1 or Atp6v1b2 and Atp6v1h and Atp6v1g3 and Atp6v1f and Atp6v1a and Atp6v1e1 and Atp6v1d and Atp6v1c1 or Atp6v1b2 and Atp6v1g3 and Atp6v1h and Atp6v1f and Atp6v1a and Atp6v1d and Atp6v1c2 and Atp6v1e2 or Atp6v1g2 and Atp6v1c1 and Atp6v1h and Atp6v1f and Atp6v1d and Atp6v1a and Atp6v1e2 and Atp6v1b1 or Atp6v1c1 and Atp6v1h and Atp6v1f and Atp6v1a and Atp6v1e1 and Atp6v1d and Atp6v1g2 and Atp6v1b1 or Atp6v1g3 and Atp6v1c1 and Atp6v1h and Atp6v1f and Atp6v1d and Atp6v1a and Atp6v1e1 and Atp6v1b1 or Atp6v1b2 and Atp6v1g3 and Atp6v1h and Atp6v1f and Atp6v1a and Atp6v1d and Atp6v1e2 and Atp6v1c1 | -
transport of L-Carnosine by hPT3 or hPT4 peptide transporter. | carnosine [lysosome] -> proton [lysosome] + carnosine [cytosol] | several | - | Slc15a3 or Slc15a4 | -
choline phosphate intracellular transport | choline phosphate(1-) [cytosol] <-> choline phosphate(1-) [lysosome] | several | - | - | -
CoA transport in lysosome via diffusion | Coenzyme A [cytosol] <-> Coenzyme A [lysosome] | several | - | - | -
chondroitin sulfate A transport, extracellular to lysosome | chondroitin sulfate A (GalNAc4S-GlcA) proteoglycan [extracellular space] -> chondroitin sulfate A (GalNAc4S-GlcA) proteoglycan [lysosome] | several | - | - | -
chondroitin sulfate B transport, extracellular to lysosome | chondroitin sulfate B / dermatan sulfate (IdoA2S-GalNAc4S) proteoglycan [extracellular space] -> chondroitin sulfate B / dermatan sulfate (IdoA2S-GalNAc4S) proteoglycan [lysosome] | several | - | - | -
chondroitin sulfate C transport, extracellular to lysosome | chondroitin sulfate C (GalNAc6S-GlcA) proteoglycan [extracellular space] -> chondroitin sulfate C (GalNAc6S-GlcA) proteoglycan [lysosome] | several | - | - | -
chondroitin sulfate D transport, extracellular to lysosome | chondroitin sulfate D (GlcNAc6S-GlcA2S) proteoglycan [extracellular space] -> chondroitin sulfate D (GlcNAc6S-GlcA2S) proteoglycan [lysosome] | several | - | - | -
chondroitin sulfate E transport, extracellular to lysosome | chondroitin sulfate E (GalNAc4,6diS-GlcA) proteoglycan [extracellular space] -> chondroitin sulfate E (GalNAc4,6diS-GlcA) proteoglycan [lysosome] | several | - | - | -
Cytidine facilated transport from lysosome | Cytidine [lysosome] <-> Cytidine [cytosol] | several | - | Slc29a3 | -
D-alanine transport via proton symport (lysosome) | proton [lysosome] + D-Alanine [lysosome] <-> proton [cytosol] + D-Alanine [cytosol] | several | - | Slc36a1 | -
dihydrofolate reversible lysosomal transport | 7,8-Dihydrofolate [cytosol] <-> 7,8-Dihydrofolate [lysosome] | several | - | - | -
digalside_hs intracellular transport | Digalactosylceramide [cytosol] <-> Digalactosylceramide [lysosome] | several | - | - | -
dephospho-CoA transport from lysosome via diffusion | Dephospho-CoA [lysosome] <-> Dephospho-CoA [cytosol] | several | - | - | -
formaldehyde transport via diffusion (lysosomall) | Formaldehyde [lysosome] <-> Formaldehyde [cytosol] | several | - | - | -
L-fucose efflux from lysosome | L-Fucose [lysosome] -> L-Fucose [cytosol] | several | - | - | -
galgluside_hs intracellular transport | galactosyl glucosyl ceramide [cytosol] <-> galactosyl glucosyl ceramide [lysosome] | several | - | - | -
galactocerebroside intracellular transport | D-galactosyl-N-acylsphingosine [cytosol] <-> D-galactosyl-N-acylsphingosine [lysosome] | several | - | - | -
galactose efflux from lysosome | D-Galactose [lysosome] -> D-Galactose [cytosol] | several | - | - | -
globoside intracellular transport | globoside [cytosol] <-> globoside [lysosome] | several | - | - | -
glucuronate transport into lysososme | proton [cytosol] + D-Glucuronate [cytosol] <-> proton [lysosome] + D-Glucuronate [lysosome] | several | - | Slc17a5 | -
glucose efflux from lysosome | D-Glucose [lysosome] -> D-Glucose [cytosol] | several | - | - | -
Glutamate transport, lysosomal | L-Glutamate [lysosome] -> L-Glutamate [cytosol] | several | - | - | -
glycine reversible transport via proton symport (lysosome) | proton [lysosome] + Glycine [lysosome] <-> proton [cytosol] + Glycine [cytosol] | several | - | Slc36a1 | -
guanosine facilated transport from lysosome | Guanosine [lysosome] <-> Guanosine [cytosol] | several | - | Slc29a3 | -
hydrogen peroxide lysosomal transport via diffusion | Hydrogen peroxide [cytosol] <-> Hydrogen peroxide [lysosome] | several | - | - | -
H2O transport, lysosomal | H2O [cytosol] <-> H2O [lysosome] | several | - | - | -
hyaluronan transport, extracellular to lysosome | hyaluronan [extracellular space] -> hyaluronan [lysosome] | several | 3.2.1.35 | - | -
transport of L-Histidine by hPT3 or hPT4 peptide transporters. | proton [lysosome] + L-Histidine [lysosome] -> proton [cytosol] + L-Histidine [cytosol] | several | - | Slc15a3 or Slc15a4 | -
heparan sulfate transport, extracellular to lysosome | heparan sulfate proteoglycan [extracellular space] -> heparan sulfate proteoglycan [lysosome] | several | - | - | -
hypoxanthine facilated transport from lysosome | Hypoxanthine [lysosome] <-> Hypoxanthine [cytosol] | several | - | Slc29a3 | -
iduronate transport into lysososme | proton [cytosol] + L-Iduronate [cytosol] <-> proton [lysosome] + L-Iduronate [lysosome] | several | - | Slc17a5 | -
inosine facilated transport from lysosome | Inosine [lysosome] <-> Inosine [cytosol] | several | - | Slc29a3 | -
keratan sulfate II (core 2) transport, extracellular to lysosome | keratan sulfate II (core 2-linked) [extracellular space] -> keratan sulfate II (core 2-linked) [lysosome] | several | - | - | -
keratan sulfate II (core 4) transport, extracellular to lysosome | keratan sulfate II (core 4-linked) [extracellular space] -> keratan sulfate II (core 4-linked) [lysosome] | several | - | - | -
keratan sulfate I transport, extracellular to lysosome | keratan sulfate I [extracellular space] -> keratan sulfate I [lysosome] | several | - | - | -
lactose transport from cytosol to lysosome (via autophagocytosis) | Lactose [cytosol] -> Lactose [lysosome] | several | - | - | -
mannose efflux from lysosome | D-Mannose [lysosome] -> D-Mannose [cytosol] | several | - | - | -
Methanol transporter, lysosome | Methanol [cytosol] <-> Methanol [lysosome] | several | - | - | -
n2m2nmasn transport, extracellular to lysosome | N-Acetyl-beta-D-glucosaminyl-1,2-alpha-D-mannosyl-1,3-(N-acetyl-beta-D-glucosaminyl-1,2-alpha-D-mannosyl-1,6)-(N-acetyl-beta-D-glucosaminyl-1,4)-beta-D-mannosyl-1,4-N-acetyl-beta-D-glucosaminyl-R [extracellular space] -> N-Acetyl-beta-D-glucosaminyl-1,2-alpha-D-mannosyl-1,3-(N-acetyl-beta-D-glucosaminyl-1,2-alpha-D-mannosyl-1,6)-(N-acetyl-beta-D-glucosaminyl-1,4)-beta-D-mannosyl-1,4-N-acetyl-beta-D-glucosaminyl-R [lysosome] | several | - | - | -
D-proline reversible transport via proton symport (lysosome) | proton [lysosome] + D-proline [lysosome] <-> proton [cytosol] + D-proline [cytosol] | several | - | Slc36a1 | -
L-proline reversible transport via proton symport (lysosome) | proton [lysosome] + L-Proline [lysosome] <-> proton [cytosol] + L-Proline [cytosol] | several | - | Slc36a1 | -
fatty acid intracellular transport | R total [cytosol] <-> R total [lysosome] | several | - | - | -
s2l2fn2m2masn transport, extracellular to lysosome | PA6 [extracellular space] -> PA6 [lysosome] | several | - | - | -
s2l2n2m2masn transport, extracellular to lysosome | de-Fuc form of PA6 [extracellular space] -> de-Fuc form of PA6 [lysosome] | several | - | - | -
sgalside_hs intracellular transport | sulfatide galactocerebroside [cytosol] <-> sulfatide galactocerebroside [lysosome] | several | - | - | -
sulfate transport intracellular | Sulfate [lysosome] <-> Sulfate [cytosol] | several | - | - | -
sphingosine intracellular transport | sphingosine(1+) [cytosol] <-> sphingosine(1+) [lysosome] | several | - | - | -
sphingomyelin intracellular transport | sphingomyelin betaine [cytosol] <-> sphingomyelin betaine [lysosome] | several | - | - | -
5,6,7,8-Tetrahydrofolate transport, diffusion, lysosomal | 5,6,7,8-Tetrahydrofolate [cytosol] <-> 5,6,7,8-Tetrahydrofolate [lysosome] | several | - | - | -
thymidine facilated transport from lysosome | Thymidine [lysosome] <-> Thymidine [cytosol] | several | - | Slc29a3 | -
udpacgal intracellular transport | UDP-N-acetyl-D-galactosamine [cytosol] <-> UDP-N-acetyl-D-galactosamine [lysosome] | several | - | - | -
udp intracellular transport | UDP [cytosol] <-> UDP [lysosome] | several | - | - | -
uridine facilated transport from lysosome | Uridine [lysosome] <-> Uridine [cytosol] | several | - | Slc29a3 | -
Xylose efflux from lysosome | D-Xylose [lysosome] -> D-Xylose [cytosol] | several | - | - | -

Subsystem: Transport, Lysosomal